AGORA2 Bifidobacterium angulatum DSM 20098: Aminosugar metabolism
Organism: Bifidobacterium angulatum DSM 20098
8 reactions and 8 genes.

1. Hexosaminidase, EC 3.2.1.52
   N,N-diacetylchitobiose + H2O <=> 2 N-acetyl-D-glucosamine  (cytosol)
   Genes: 518635.5.peg.1218

2. Glutamine-Fructose-6-Phosphate Transaminase, EC 2.6.1.16
   D-Fructose 6-phosphate + L-glutamine => D-Glucosamine 6-phosphate + L-glutamate  (cytosol)
   Genes: 518635.7.437.peg

3. UDP-N-Acetylglucosamine Diphosphorylase, EC 2.7.7.23
   N-Acetyl-D-glucosamine 1-phosphate + H+ + UTP => Diphosphate + UDP-N-acetyl-alpha-D-glucosamine(2-)  (cytosol)
   Genes: 518635.7.1007_5_4.peg

4. UDP-N-acetylglucosamine 2-epimerase, EC 5.1.3.14
   UDP-N-acetyl-alpha-D-glucosamine(2-) <=> UDP-N-acetyl-D-mannosamine  (cytosol)

5. beta-1,4-N-acetylmannosaminyltransferase, EC 2.4.1.187
   UDP-N-acetyl-D-mannosamine + Undecaprenyl diphospho N-acetyl-glucosamine <=> N-Acetyl-beta-D-mannosaminyl-1,4-N-acetyl-D- glucosaminyldiphosphoundecaprenol + H+ + UDP  (cytosol)

6. UDP-N-Acetylglucosamine 4-Epimerase, EC 5.1.3.7
   UDP-N-acetyl-alpha-D-glucosamine(2-) <=> UDP-N-acetyl-D-galactosamine(2-)  (cytosol)
   Genes: 518635.5.peg.406

7. UDP-N-acetylglucosamine 1-carboxyvinyltransferase (EC 2.5.1.7)
   Phosphoenolpyruvate + UDP-N-acetyl-alpha-D-glucosamine(2-) <=> phosphate + UDP-N-acetyl-3-O-(1-carboxyvinyl)-D-glucosamine  (cytosol)
   Genes: 518635.5.peg.1406

8. UDPgalactopyranose mutase, EC 5.4.99.9
   UDP-D-galactose(2-) => UDP-D-galacto-1,4-furanose  (cytosol)
   Genes: 518635.5.peg.1 or 518635.5.peg.238 or 518635.5.peg.239